Glycolysis/gluconeogenesis in Streptococcus agalactiae MRI Z1 212
Subsystem of AGORA2 Streptococcus agalactiae MRI Z1 212, a genome-scale metabolic model of Streptococcus agalactiae MRI Z1 212, version 2.01. It holds 34 reactions and 49 genes.

reaction | equation | compartment | EC | gene rule | PMID
6-phospho-beta-glucosidase | Water + Salicin 6-phosphate -> 2-(Hydroxymethyl)phenol + D-Glucose 6-phosphate | cytosol | 3.2.1.86 | SAG0160_RS117515 or WP_000215675.1 or WP_000989485.1 or SAG0160_RS116075 | -
alpha-D-Glucose 6-phosphate ketol-isomerase | D-Glucose 6-phosphate <-> beta-D-glucose 6-phosphate | cytosol | 5.3.1.9 | QOR44_RS02235 or SAG0160_RS118665 | -
beta-D-Glucose 6-phosphate ketol-isomerase | beta-D-glucose 6-phosphate <-> D-Fructose 6-phosphate | cytosol | 5.3.1.9 | SAG0160_RS118665 or QOR44_RS02235 | -
Phosphofructokinase | ATP + D-Fructose 6-phosphate -> ADP + D-Fructose 1,6-bisphosphate + proton | cytosol | 2.7.1.11 | 1154875.3.923_22.peg | -
Fructose-Bisphosphate Aldolase | D-Fructose 1,6-bisphosphate <-> Dihydroxyacetone phosphate + Glyceraldehyde 3-phosphate | cytosol | 4.1.2.13 | 1154875.3.2104_5.peg | -
Triose-Phosphate Isomerase | Dihydroxyacetone phosphate <-> Glyceraldehyde 3-phosphate | cytosol | 5.3.1.1 | 1154875.3.773_45.peg | -
glyceraldehyde-3-phosphate dehydrogenase (NADP+) irreversible | Glyceraldehyde 3-phosphate + Water + Nicotinamide adenine dinucleotide phosphate -> 3-Phospho-D-glycerate + 2 proton + Nicotinamide adenine dinucleotide phosphate - reduced | cytosol | - | SAG0160_RS117355 | -
Phosphoglycerate Kinase | 3-Phospho-D-glycerate + ATP <-> 3-Phospho-D-glyceroyl phosphate + ADP | cytosol | 2.7.2.3 | 1154875.3.1797_30.peg | -
Glyceraldehyde-3-Phosphate Dehydrogenase | Glyceraldehyde 3-phosphate + Nicotinamide adenine dinucleotide + hydrogenphosphate <-> 3-Phospho-D-glyceroyl phosphate + proton + Nicotinamide adenine dinucleotide - reduced | cytosol | 1.2.1.12, 1.2.1.59 | - | -
D-Glyceraldehyde-3-phosphate:NADP+ oxidoreductase(phosphorylating) | Glyceraldehyde 3-phosphate + Nicotinamide adenine dinucleotide phosphate + hydrogenphosphate <-> 3-Phospho-D-glyceroyl phosphate + proton + Nicotinamide adenine dinucleotide phosphate - reduced | cytosol | 1.2.1.13, 1.2.1.59 | 1154875.3.832_12.peg | -
Phosphoglycerate Mutase | D-Glycerate 2-phosphate <-> 3-Phospho-D-glycerate | cytosol | 5.4.2.1, 5.4.2.11, 5.4.2.12 | 1154875.3.774_33.peg | -
Fructose-Bisphosphatase | D-Fructose 1,6-bisphosphate + Water -> D-Fructose 6-phosphate + hydrogenphosphate | cytosol | 3.1.3.11 | 1154875.3.1961_9.peg | -
Glucose-6-Phosphate Isomerase | D-Glucose 6-phosphate <-> D-Fructose 6-phosphate | cytosol | 5.3.1.9 | 1154875.3.556_27.peg | -
Phosphoglucomutase | D-Glucose 1-phosphate <-> D-Glucose 6-phosphate | cytosol | 5.4.2.2, 5.4.2.5, 5.4.2.8 | QOR44_RS02715 or SAG0160_RS116245 or WP_000222543.1 | -
Salicin 6 phosphate glucohydrolase | Water + Salicin 6-phosphate -> 2-(Hydroxymethyl)phenol + beta-D-glucose 6-phosphate | cytosol | 3.2.1.86 | (SAG0160_RS117515 or WP_000215675.1 or WP_000989485.1 or SAG0160_RS116075) or (SAG0160_RS116075 or SAG0160_RS117515 or WP_000989485.1 or WP_000215675.1) | -
Arbutin 6-phosphate glucohydrolase | Arbutin 6-phosphate + Water -> D-Glucose 6-phosphate + Hydroquinone | cytosol | 3.2.1.86 | WP_000989485.1 or WP_000215675.1 or SAG0160_RS117515 or SAG0160_RS116075 | -
Arbutin 6-phosphate glucohydrolase | Arbutin 6-phosphate + Water -> beta-D-glucose 6-phosphate + Hydroquinone | cytosol | 3.2.1.86 | (SAG0160_RS116075 or WP_000989485.1 or WP_000215675.1 or SAG0160_RS117515) or (SAG0160_RS117515 or WP_000989485.1 or WP_000215675.1 or SAG0160_RS116075) | -
alcohol dehydrogenase (ethanol) | Ethanol + Nicotinamide adenine dinucleotide <-> Acetaldehyde + proton + Nicotinamide adenine dinucleotide - reduced | cytosol | 1.1.1.1, 1.1.1.71 | (SAG0160_RS120390 or QOR44_RS07990 or SAG0160_RS120385) or (SAG0160_RS120390 or QOR44_RS07990 or SAG0160_RS120385) | -
Aldehyde Dehydrogenase (Acetaldehyde, NAD) | Acetaldehyde + Water + Nicotinamide adenine dinucleotide -> Acetate + 2 proton + Nicotinamide adenine dinucleotide - reduced | cytosol | 1.2.1.3, 1.2.1.5 | WP_000323650.1 | -
Acetyl Coenzyme A Synthetase | Acetate + ATP + Coenzyme A -> Acetyl-CoA + AMP + Diphosphate | cytosol | 6.2.1.1 | - | -
pyruvate dehydrogenase (dihydrolipoamide) reversible | S-Acetyldihydrolipoamide + Coenzyme A <-> Acetyl-CoA + dihydrolipoamide | cytosol | 2.3.1.12 | SAG0160_RS117080 | -
pyruvate dehydrogenase (dihydrolipoamide dehydrogenase) | dihydrolipoamide + Nicotinamide adenine dinucleotide -> proton + lipoamide + Nicotinamide adenine dinucleotide - reduced | cytosol | 1.8.1.4 | SAG0160_RS117075 or SAG0160_RS111335 | -
aldehyde dehydrogenase D glyceraldehyde NAD | D-Glyceraldehyde + Water + Nicotinamide adenine dinucleotide -> D-glycerate + 2 proton + Nicotinamide adenine dinucleotide - reduced | cytosol | - | WP_000323650.1 | -
6-phospho-beta-glucosidase | 6-Phospho-beta-D-glucosyl-(1,4)-D-glucose + Water -> D-Glucose 6-phosphate + D-glucose | cytosol | 3.2.1.86 | (SAG0160_RS116075 or SAG0160_RS117515 or WP_000215675.1 or WP_000989485.1) or (WP_000215675.1 or WP_000989485.1 or SAG0160_RS117515 or SAG0160_RS116075) | -
aldose 1-epimerase (glucose), reversible | beta D-glucose <-> D-glucose | cytosol | 5.1.3.3 | SAG0160_RS112335 or QOR44_RS02455 | -
Hexokinase (D-Glucose:ATP) | ATP + D-glucose -> ADP + D-Glucose 6-phosphate + proton | cytosol | 2.7.1.1, 2.7.1.2 | SAG0160_RS112190 or QOR44_RS02610 | -
Enolase | D-Glycerate 2-phosphate <-> Water + Phosphoenolpyruvate | cytosol | 4.2.1.11 | 1154875.3.625_3.peg | -
Pyruvate Kinase | ADP + proton + Phosphoenolpyruvate -> ATP + Pyruvate | cytosol | 2.7.1.40 | 1154875.3.924_36.peg | -
L-Lactate Dehydrogenase | L-lactate + Nicotinamide adenine dinucleotide <-> proton + Nicotinamide adenine dinucleotide - reduced + Pyruvate | cytosol | 1.1.1.27 | (SAG0160_RS116835 or WP_000197060.1 or QOR44_RS04470 or SAG0160_RS111260) or (SAG0160_RS111260 or WP_000197060.1 or QOR44_RS04470 or SAG0160_RS116835) | -
Pyruvate,phosphate dikinase. | ATP + hydrogenphosphate + Pyruvate -> AMP + proton + Phosphoenolpyruvate + Diphosphate | cytosol | 2.7.9.1 | SAG0160_RS113260 or WP_000448264.1 | -
fructose-1-phosphate kinase | ATP + D-Fructose 1-phosphate -> ADP + D-Fructose 1,6-bisphosphate + proton | cytosol | 2.7.1.56 | (SAG0160_RS114725 or WP_000640758.1) and (WP_000604244.1 or SAG0160_RS115185 or WP_000604310.1 or SAG0160_RS119845) | -
glucose-1-phosphate adenylyltransferase | ATP + D-Glucose 1-phosphate + proton -> ADP alpha-D-glucoside(2-) + Diphosphate | cytosol | 2.7.7.27 | SAG0160_RS117205 and (WP_000787290.1 or SAG0160_RS117210) | -
ATPD-glucose 6-phosphotransferase | ATP + beta D-glucose -> ADP + beta-D-glucose 6-phosphate + proton | cytosol | 2.7.1.1 | QOR44_RS02610 or SAG0160_RS112190 | -
Phosphofructokinase | ATP + D-Tagatose 6-phosphate -> ADP + proton + D-Tagatose 1,6-biphosphate | cytosol | 2.7.1.11 | ((WP_000604244.1 or SAG0160_RS115185 or WP_000604310.1 or SAG0160_RS119845) and (WP_000640758.1 or SAG0160_RS114725)) or (WP_000820832.1 or SAG0160_RS116920) or SAG0160_RS120085 | -

Genes: SAG0160_RS117515, WP_000215675.1, WP_000989485.1, SAG0160_RS116075, SAG0160_RS120390, QOR44_RS07990, SAG0160_RS120385, WP_000323650.1, SAG0160_RS117355, 1154875.3.625_3.peg, 1154875.3.2104_5.peg, 1154875.3.1961_9.peg, SAG0160_RS114725, WP_000640758.1, WP_000604244.1, SAG0160_RS115185, WP_000604310.1, SAG0160_RS119845, QOR44_RS02235, SAG0160_RS118665, SAG0160_RS112335, QOR44_RS02455, 1154875.3.832_12.peg, SAG0160_RS117205, WP_000787290.1, SAG0160_RS117210, SAG0160_RS112190, QOR44_RS02610, SAG0160_RS116835, WP_000197060.1, QOR44_RS04470, SAG0160_RS111260, SAG0160_RS117080, SAG0160_RS117075, SAG0160_RS111335, 1154875.3.923_22.peg, WP_000820832.1, SAG0160_RS116920, SAG0160_RS120085, 1154875.3.556_27.peg, 1154875.3.1797_30.peg, 1154875.3.774_33.peg, QOR44_RS02715, SAG0160_RS116245, WP_000222543.1, SAG0160_RS113260, WP_000448264.1, 1154875.3.924_36.peg, 1154875.3.773_45.peg